Glycine, serine, alanine, and threonine metabolism in Bacteroides sp.
Subsystem of Bacteroides sp. 1_1_14 (cgj-tang/MAMBO_MCMC_run), a genome-scale metabolic model of Bacteroides sp.. It holds 4 reactions and 7 genes.
The model file names no subsystems; reactions are grouped by the subsystem or pathway that their identifiers have in BiGG, VMH, KEGG or MetaCyc, so a group may be only a fragment of its pathway.

reaction | equation | compartment | EC | gene rule | PMID
aspartate kinase, irreversible | L-aspartate(1-) + ATP -> 4-Phospho-L-aspartate + ADP | cytosol | - | 469585.3.peg.1480 or 469585.3.peg.2802 or 469585.3.peg.3115 or 469585.3.peg.4900 | -
homoserine dehydrogenase (NADH) | L-homoserine + NAD+ <-> L-Aspartate 4-semialdehyde + H+ + NADH | cytosol | 1.1.1.3 | 469585.3.peg.4900 | -
3-Phospho-D-glycerateNAD+ 2-oxidoreductase | 3-Phospho-D-glycerate + NAD+ <-> 3-phosphonatooxypyruvate(3-) + H+ + NADH | cytosol | 1.1.1.95 | 469585.3.peg.4547 or 469585.3.peg.4610 | -
Threonine Aldolase | L-threonine <-> acetaldehyde + Glycine | cytosol | 4.1.2.5 | 469585.3.peg.4318 | -

Genes: 469585.3.peg.1480, 469585.3.peg.2802, 469585.3.peg.3115, 469585.3.peg.4900, 469585.3.peg.4547, 469585.3.peg.4610, 469585.3.peg.4318